Cardiolipin Biosynthesis CL(13:0/18:2(9Z,11Z)/18:2(9Z,11Z)/i-20:0) (SMP0195606)

Organism: Homo sapiens
Category: Metabolite Pathway / Metabolic

Summary:
Cardiolipin (CL) is an important component of the inner mitochondrial membrane where it constitutes about 20% of the total lipid composition. It is essential for the optimal function of numerous enzymes that are involved in mitochondrial energy metabolism (Wikipedia). Cardiolipin biosynthesis occurs mainly in the mitochondria, but there also exists an alternative synthesis route for CDP-diacylglycerol that takes place in the endoplasmic reticulum. This second route may supplement this pathway. All membrane-localized enzymes are coloured dark green in the image. First, dihydroxyacetone phosphate (or glycerone phosphate) from glycolysis is used by the cytosolic enzyme glycerol-3-phosphate dehydrogenase [NAD(+)] to synthesize sn-glycerol 3-phosphate. Second, the mitochondrial outer membrane enzyme glycerol-3-phosphate acyltransferase esterifies an acyl-group to the sn-1 position of sn-glycerol 3-phosphate to form 1-acyl-sn-glycerol 3-phosphate (lysophosphatidic acid or LPA). Third, the enzyme 1-acyl-sn-glycerol-3-phosphate acyltransferase converts LPA into phosphatidic acid (PA or 1,2-diacyl-sn-glycerol 3-phosphate) by esterifying an acyl-group to the sn-2 position of the glycerol backbone. PA is then transferred to the inner mitochondrial membrane to continue cardiolipin synthesis. Fourth, magnesium-dependent phosphatidate cytidylyltransferase catalyzes the conversion of PA into CDP-diacylglycerol. Fifth, CDP-diacylglycerol--glycerol-3-phosphate 3-phosphatidyltransferase synthesizes phosphatidylglycerophosphate (PGP). Sixth, phosphatidylglycerophosphatase and protein-tyrosine phosphatase dephosphorylates PGP to form phosphatidylglycerol (PG). Last, cardiolipin synthase catalyzes the synthesis of cardiolipin by transferring a phosphatidyl group from a second CDP-diacylglycerol to PG. It requires a divalent metal cation cofactor.

Proteins:
Glycerol-3-phosphate dehydrogenase [NAD(+)], cytoplasmic (GPD1, P21695); 1-Acyl-sn-glycerol-3-phosphate acyltransferase epsilon (AGPAT5, Q9NUQ2); Phosphatidate cytidylyltransferase 2 (CDS2, O95674); CDP-diacylglycerol--glycerol-3-phosphate 3-phosphatidyltransferase, mitochondrial (PGS1, Q32NB8); Phosphatidylglycerophosphatase and protein-tyrosine phosphatase 1 (PTPMT1, Q8WUK0); Cardiolipin synthase (CRLS1, Q9UJA2); Glycerol-3-phosphate acyltransferase

Genes in the diagram:
GPAM

Metabolites:
(9Z,11Z)-Octadecadienoyl-CoA; CDP-DG(18:2(9Z,11Z)/i-20:0); Coenzyme A; Cytidine monophosphate; Cytidine triphosphate; Dihydroxyacetone phosphate; Glycerol 3-phosphate; Hydrogen Ion; NAD; NADH; PG(16:0/16:0); Phosphate; Pyrophosphate; Tridecanoyl-CoA; Water

Reactions among these elements:
1. Dihydroxyacetone phosphate + NADH => Glycerol 3-phosphate + NAD; catalyst: Glycerol-3-phosphate dehydrogenase [NAD(+)], cytoplasmic (GPD1)

References:
PMID 16678169, PMID 21173190, PMID 22409430, PMID 16460752, PMID 24549054, PMID 7772607, PMID 14702039, PMID 17974005